SRR9205939.asm1 (Gibbons-Lab/2021_microbiome_course_data): Transport, extracellular
Organism: an organism or community that the file does not name
38 reactions and 25 genes.
The model file names no subsystems; reactions are grouped by the subsystem or pathway that their identifiers have in BiGG, VMH, KEGG or MetaCyc, so a group may be only a fragment of its pathway.

reaction | equation | compartment | EC | gene rule | PMID
ABTt: L arabinitol transport via passive diffusion | L Arabinitol [extracellular space] <-> L Arabinitol [cytosol] | several | - | - | -
ACALDt: Acetaldehyde reversible transport | Acetaldehyde [extracellular space] <-> Acetaldehyde [cytosol] | several | - | none (spontaneous) | -
ALAt4: Alanine-Sodium symporter | L-Alanine [extracellular space] + Sodium [extracellular space] -> L-Alanine [cytosol] + Sodium [cytosol] | several | - | k141_56_39 | -
ARAB_Dt: D arabinose reversible transport | D Arabinose [extracellular space] <-> D Arabinose [cytosol] | several | - | - | -
ASNt4: L-asparagine transport in via sodium symport | L-Asparagine [extracellular space] + Sodium [extracellular space] -> L-Asparagine [cytosol] + Sodium [cytosol] | several | - | k141_56_39 | -
BZt: Benzoate transport (diffusion) | Benzoate [extracellular space] <-> Benzoate [cytosol] | several | - | none (spontaneous) | -
CAATPS | ATP [cytosol] + 2 Calcium [cytosol] + H2O [cytosol] -> ADP [cytosol] + 2 Calcium [extracellular space] + H+ [extracellular space] + Phosphate [cytosol] | several | - | k141_46_82 | -
CO2t: CO2 transporter via diffusion | CO2 [extracellular space] <-> CO2 [cytosol] | several | - | none (spontaneous) | -
DRIBabc: Deoxyribose transport via ABC system | ATP [cytosol] + Deoxyribose [extracellular space] + H2O [cytosol] -> ADP [cytosol] + Deoxyribose [cytosol] + H+ [cytosol] + Phosphate [cytosol] | several | - | k141_34_30 | -
D_LACt2: D lactate transport via proton symport | H+ [extracellular space] + D-Lactate [extracellular space] -> H+ [cytosol] + D-Lactate [cytosol] | several | - | k141_85_15 | -
FE2t: Iron  II  transport | Fe2+ [extracellular space] -> Fe2+ [cytosol] | several | - | k141_80_148 or k141_81_83 or k141_96_29 | -
GCALDt: Glycoaldehydye reversible transport | Glycolaldehyde [extracellular space] <-> Glycolaldehyde [cytosol] | several | - | - | -
GLCt2: D-glucose transport in via proton symport | D-Glucose [extracellular space] + H+ [extracellular space] -> D-Glucose [cytosol] + H+ [cytosol] | several | - | k141_33_8 or k141_47_33 | -
GLYCLTt: Glycolate transport via diffusion | Glycolate [extracellular space] <-> Glycolate [cytosol] | several | - | - | -
GLYCLTt2r: Glycolate transport via proton symport, reversible | Glycolate [extracellular space] + H+ [extracellular space] -> Glycolate [cytosol] + H+ [cytosol] | several | - | k141_85_15 | -
GLYt4: Glycine transport via sodium symport | Glycine [extracellular space] + Sodium [extracellular space] -> Glycine [cytosol] + Sodium [cytosol] | several | - | k141_56_39 | -
GUAt: Guanine transport | Guanine [extracellular space] <-> Guanine [cytosol] | several | - | k141_14_73 | -
H2Ot: H2O transport via diffusion | H2O [extracellular space] <-> H2O [cytosol] | several | - | k141_12_22 or k141_33_8 (can also be spontaneous) | -
Kt2r: Potassium reversible transport  via proton symport | H+ [extracellular space] + Potassium [extracellular space] -> H+ [cytosol] + Potassium [cytosol] | several | - | k141_9_69 or (k141_81_72 and k141_9_69) | -
LCTSt: Lactose transport via proton symport | H+ [extracellular space] + Lactose [extracellular space] -> H+ [cytosol] + Lactose [cytosol] | several | - | - | -
L_LACt2r: L lactate reversible transport via proton symport | H+ [extracellular space] + L-Lactate [extracellular space] -> H+ [cytosol] + L-Lactate [cytosol] | several | - | k141_85_15 | -
MANt2: D mannose transport in via proton symport | H+ [extracellular space] + D-Mannose [extracellular space] -> H+ [cytosol] + D-Mannose [cytosol] | several | - | k141_3_52 | -
NAt: Sodium transport (uniport) | Sodium [extracellular space] -> Sodium [cytosol] | several | - | k141_33_8 or k141_93_7 | -
NAt3_1: Sodium proton antiporter  HNA is 11 | H+ [extracellular space] + Sodium [cytosol] -> H+ [cytosol] + Sodium [extracellular space] | several | - | k141_37_41 or k141_50_59 or k141_87_163 or k141_9_13 | -
NCAMUP: Nicotinamide acid uptake | Nicotinamide [extracellular space] <-> Nicotinamide [cytosol] | several | - | - | -
NH4t: Ammonia reversible transport | Ammonium [extracellular space] <-> Ammonium [cytosol] | several | - | k141_6_6 | -
NOt: NO transport (diffusion) | Nitric oxide [extracellular space] <-> Nitric oxide [cytosol] | several | - | - | -
OCDCEAt: Octadecenoate  n C181  transport in via uniport | Octadecenoate (n-C18:1) [extracellular space] <-> Octadecenoate (n-C18:1) [cytosol] | several | - | - | -
PACALDt: Phenylacetaldehyde transport  extracellular | Phenylacetaldehyde [cytosol] <-> Phenylacetaldehyde [extracellular space] | several | - | - | -
PHEMEt: Heme transport | Protoheme [extracellular space] <-> Protoheme [cytosol] | several | - | - | -
PIt2r: Phosphate reversible transport via symport | H+ [extracellular space] + Phosphate [extracellular space] -> H+ [cytosol] + Phosphate [cytosol] | several | - | k141_85_29 | -
PROt4: Na+/Proline-L symporter | Sodium [extracellular space] + L-Proline [extracellular space] -> Sodium [cytosol] + L-Proline [cytosol] | several | - | k141_93_7 | -
SPMDt3i: Spermidine transport in via proton antiport | H+ [extracellular space] + Spermidine [cytosol] -> H+ [cytosol] + Spermidine [extracellular space] | several | - | k141_47_33 | -
SUCCt2r: Succinate transport via proton symport | H+ [extracellular space] + Succinate [extracellular space] -> H+ [cytosol] + Succinate [cytosol] | several | - | k141_64_14 | -
THYMt: Thymine reversible transport via facilated diffusion | Thymine [extracellular space] <-> Thymine [cytosol] | several | - | k141_14_73 | -
URAt: Uracil transport via facilated diffusion | Uracil [extracellular space] <-> Uracil [cytosol] | several | - | k141_14_73 | -
UREAt: Urea transport via facilitate diffusion | Urea [extracellular space] <-> Urea [cytosol] | several | - | k141_33_8 or k141_6_38 or k141_93_7 | -
XYLt: D xylose reversible transport | D-Xylose [extracellular space] <-> D-Xylose [cytosol] | several | - | k141_50_66 or k141_63_36 | -

Genes: k141_56_39, k141_46_82, k141_34_30, k141_85_15, k141_80_148, k141_81_83, k141_96_29, k141_33_8, k141_47_33, k141_14_73, k141_12_22, k141_9_69, k141_81_72, k141_3_52, k141_93_7, k141_37_41, k141_50_59, k141_87_163, k141_9_13, k141_6_6, k141_85_29, k141_64_14, k141_6_38, k141_50_66, k141_63_36